S6_minglc_871_04-11-2021 (andreas-wagner-uzh/community-assembly-2022): Tyrosine metabolism
Organism: an organism or community that the file does not name
12 reactions.
The model file names no subsystems; reactions are grouped by the subsystem or pathway that their identifiers have in BiGG, VMH, KEGG or MetaCyc, so a group may be only a fragment of its pathway.

1. 5-Oxopent-3-ene-1,2,5-tricarboxylate carboxy-lyase (R04380)
   5-Carboxy-2-oxohept-3-enedioate => CO2 + 2-Hydroxyhepta-2,4-dienedioate  (cytosol)

2. 2,4-dihydroxyhept-2-enedioate hydro-lyase (R06897)
   H2O + 2-Hydroxyhepta-2,4-dienedioate => 2,4-Dihydroxyhept-2-enedioate  (cytosol)

3. Gentisate carboxy-lyase (R02489)
   Gentisate <=> CO2 + Quinol  (cytosol)

4. 3,4-Dihydroxymandelaldehyde:NAD+ oxidoreductase (R04882)
   H2O + NAD + 3,4-Dihydroxymandelaldehyde <=> NADH + H+ + Dihydroxymandelic acid  (cytosol)

5. 3,4-Dihydroxymandelaldehyde:NADP+ oxidoreductase (R04883)
   H2O + NADP + 3,4-Dihydroxymandelaldehyde <=> NADPH + H+ + Dihydroxymandelic acid  (cytosol)

6. Gentisate:oxygen 1,2-oxidoreductase (decyclizing) (R02656)
   O2 + Gentisate => Maleylpyruvate  (cytosol)

7. 3-Maleylpyruvate cis-trans-isomerase (R03868)
   Maleylpyruvate => 3-Fumarylpyruvate  (cytosol)

8. L-Tyrosine,L-dopa:oxygen oxidoreductase (R02078)
   O2 + L-Tyrosine <=> H2O + Dopaquinone  (cytosol)

9. 4-Hydroxyphenyllactate:NADP+ oxidoreductase (R03338)
   NADP + HPL <=> NADPH + H+ + p-hydroxyphenylpyruvate  (cytosol)

10. 4-hydroxyphenylpyruvate carboxy-lyase (R03341)
   p-hydroxyphenylpyruvate => CO2 + 4-Hydroxyphenylacetaldehyde  (cytosol)

11. 4-Hydroxyphenylacetaldehyde:NAD+ oxidoreductase (R02695)
   H2O + NAD + 4-Hydroxyphenylacetaldehyde => NADH + H+ + 4-Hydroxyphenylacetate  (cytosol)

12. 3-Hydroxyphenylacetate,NADH:oxygen oxidoreductase (3-hydroxylating) (R03299)
   NADH + O2 + H+ + 3-Hydroxyphenylacetate => H2O + NAD + Homoprotocatechuate  (cytosol)